# 2-Oxocarboxylic acid metabolism - Cetobacterium somerae
KEGG pathway csom01210
Organism: Cetobacterium somerae (Prokaryotes > Bacteria > Fusobacteriota > Cetobacterium)
Derived from the reference map by orthology, which does not show that the pathway is active here.
Class: Pathway map

2-Oxocarboxylic acids, also called 2-oxo acids and alpha-keto acids, are the most elementary set of metabolites that includes pyruvate (2-oxopropanoate), 2-oxobutanoate, oxaloacetate (2-oxosuccinate) and 2-oxoglutarate. This diagram illustrates the architecture of chain extension and modification reaction modules for 2-oxocarboxylic acids. The chain extension module RM001 is a tricarboxylic pathway where acetyl-CoA derived carbon is used to extend the chain length by one. The chain modification modules RM002 (including RM032) and RM033, together with a reductive amination step (RC00006 or RC00036), generate basic and branched-chain amino acids, respectively. The modification module RM030 is used in the biosynthesis of glucosinolates, a class of plant secondary metabolites, for conversion to oxime followed by addition of thio-glucose moiety. Furthermore, the chain extension from 2-oxoadipate to 2-oxosuberate is followed by coenzyme B biosynthesis in methonogenic archaea.

Valine/isoleucine biosynthesis, pyruvate => valine / 2-oxobutanoate => isoleucine (module M00019, complete in this genome)
1. Pyruvate => (S)-2-Acetolactate. (S)-2-Acetolactate + CO2 <=> 2 Pyruvate (R00226, EC 2.2.1.6). Catalysed by acetolactate synthase I/II/III large subunit: ilvB (MKD34_04160); acetolactate synthase I/III small subunit: ilvN (MKD34_04165).
2. (S)-2-Acetolactate <=> 3-Hydroxy-3-methyl-2-oxobutanoic acid (R05071, EC 1.1.1.86). Catalysed by ketol-acid reductoisomerase: ilvC (MKD34_04170).
3. 3-Hydroxy-3-methyl-2-oxobutanoic acid => (R)-2,3-Dihydroxy-3-methylbutanoate. (R)-2,3-Dihydroxy-3-methylbutanoate + NADP+ <=> 3-Hydroxy-3-methyl-2-oxobutanoic acid + NADPH + H+ (R04440, EC 1.1.1.86). Catalysed by ketol-acid reductoisomerase: ilvC.
Alternative to steps 2-3: (S)-2-Acetolactate => (R)-2,3-Dihydroxy-3-methylbutanoate. (R)-2,3-Dihydroxy-3-methylbutanoate + NADP+ <=> (S)-2-Acetolactate + NADPH + H+ (R04439, EC 1.1.1.86). Catalysed by ketol-acid reductoisomerase: ilvC.
4. (R)-2,3-Dihydroxy-3-methylbutanoate => 3-Methyl-2-oxobutanoic acid. (R)-2,3-Dihydroxy-3-methylbutanoate <=> 3-Methyl-2-oxobutanoic acid + H2O (R04441, EC 4.2.1.9). Catalysed by dihydroxy-acid dehydratase: ilvD (MKD34_04155).
5. 3-Methyl-2-oxobutanoic acid <=> L-Valine. L-Valine + 2-Oxoglutarate <=> 3-Methyl-2-oxobutanoic acid + L-Glutamate (R01214, EC 2.6.1.42). Catalysed by branched-chain amino acid aminotransferase: MKD34_05715.
6. New starting compound: 2-Oxobutanoate => (S)-2-Aceto-2-hydroxybutanoate. Pyruvate + 2-Oxobutanoate <=> (S)-2-Aceto-2-hydroxybutanoate + CO2 (R08648, EC 2.2.1.6). Catalysed by acetolactate synthase I/II/III large subunit: ilvB; acetolactate synthase I/III small subunit: ilvN.
7. (S)-2-Aceto-2-hydroxybutanoate <=> (R)-3-Hydroxy-3-methyl-2-oxopentanoate (R05069, EC 1.1.1.86). Catalysed by ketol-acid reductoisomerase: ilvC.
8. (R)-3-Hydroxy-3-methyl-2-oxopentanoate => (R)-2,3-Dihydroxy-3-methylpentanoate. (R)-2,3-Dihydroxy-3-methylpentanoate + NADP+ <=> (R)-3-Hydroxy-3-methyl-2-oxopentanoate + NADPH + H+ (R05068, EC 1.1.1.86). Catalysed by ketol-acid reductoisomerase: ilvC.
9. (R)-2,3-Dihydroxy-3-methylpentanoate => (S)-3-Methyl-2-oxopentanoic acid. (R)-2,3-Dihydroxy-3-methylpentanoate <=> (S)-3-Methyl-2-oxopentanoic acid + H2O (R05070, EC 4.2.1.9). Catalysed by dihydroxy-acid dehydratase: ilvD.
10. (S)-3-Methyl-2-oxopentanoic acid <=> L-Isoleucine. L-Isoleucine + 2-Oxoglutarate <=> (S)-3-Methyl-2-oxopentanoic acid + L-Glutamate (R02199, EC 2.6.1.42). Catalysed by branched-chain amino acid aminotransferase: MKD34_05715.

Further reactions
L-Aspartate => 4-Phospho-L-aspartate. ATP + L-Aspartate <=> ADP + 4-Phospho-L-aspartate (R00480, EC 2.7.2.4). Catalysed by aspartate kinase: MKD34_05600, MKD34_08620.
4-Phospho-L-aspartate => L-Aspartate 4-semialdehyde. L-Aspartate 4-semialdehyde + Orthophosphate + NADP+ <=> 4-Phospho-L-aspartate + NADPH + H+ (R02291, EC 1.2.1.11). Catalysed by aspartate-semialdehyde dehydrogenase: MKD34_05595.
Links 2-Oxoglutarate + L-Phenylalanine and L-Glutamate + Phenylpyruvate. L-Phenylalanine + 2-Oxoglutarate <=> Phenylpyruvate + L-Glutamate (R00694, EC 2.6.1.1). Catalysed by aspartate aminotransferase: MKD34_06635, MKD34_07305.
Links 2-Oxoglutarate + L-Tyrosine and L-Glutamate + 3-(4-Hydroxyphenyl)pyruvate. L-Tyrosine + 2-Oxoglutarate <=> 3-(4-Hydroxyphenyl)pyruvate + L-Glutamate (R00734, EC 2.6.1.1). Catalysed by aspartate aminotransferase: MKD34_06635, MKD34_07305.
Pyruvate => Acetyl-CoA. 2 Reduced ferredoxin + Acetyl-CoA + CO2 + 2 H+ <=> 2 Oxidized ferredoxin + Pyruvate + CoA (R01196, EC 1.2.7.1). Catalysed by pyruvate ferredoxin oxidoreductase alpha subunit: porA (MKD34_00520); pyruvate ferredoxin oxidoreductase beta subunit: MKD34_00525; pyruvate ferredoxin oxidoreductase delta subunit: MKD34_00515; pyruvate ferredoxin oxidoreductase gamma subunit: MKD34_00510; pyruvate-ferredoxin/flavodoxin oxidoreductase: nifJ (MKD34_02420).
Pyruvate => Acetyl-CoA. Pyruvate + CoA + Oxidized flavodoxin <=> Acetyl-CoA + CO2 + Reduced flavodoxin (R10866, EC 1.2.8.1). Catalysed by pyruvate-ferredoxin/flavodoxin oxidoreductase: nifJ.
2-Oxobutanoate => Propanoyl-CoA. 2 Oxidized ferredoxin + 2-Oxobutanoate + CoA <=> 2 Reduced ferredoxin + Propanoyl-CoA + CO2 + 2 H+ (R01199, EC 1.2.7.1). Catalysed by pyruvate ferredoxin oxidoreductase alpha subunit: porA; pyruvate ferredoxin oxidoreductase beta subunit: MKD34_00525; pyruvate ferredoxin oxidoreductase delta subunit: MKD34_00515; pyruvate ferredoxin oxidoreductase gamma subunit: MKD34_00510.
2-Oxobutanoate <=> (S)-2-Aminobutanoate. (S)-2-Aminobutanoate + 2-Oxoglutarate <=> 2-Oxobutanoate + L-Glutamate (R10991, EC 2.6.1.42). Catalysed by branched-chain amino acid aminotransferase: MKD34_05715.
Oxaloacetate <=> L-Aspartate. L-Aspartate + 2-Oxoglutarate <=> Oxaloacetate + L-Glutamate (R00355, EC 2.6.1.1). Catalysed by aspartate aminotransferase: MKD34_06635, MKD34_07305.
4-Methyl-2-oxopentanoate <=> L-Leucine. L-Leucine + 2-Oxoglutarate <=> 4-Methyl-2-oxopentanoate + L-Glutamate (R01090, EC 2.6.1.42). Catalysed by branched-chain amino acid aminotransferase: MKD34_05715.
Links 2-Oxo-5-methylthiopentanoic acid and Homomethionine. 2-Oxo-5-methylthiopentanoic acid + L-Amino acid <=> Homomethionine + 2-Oxo acid (R08622, EC 2.6.1.-). Catalysed by branched-chain amino acid aminotransferase: MKD34_05715.
Links 2-Oxo-6-methylthiohexanoic acid and Dihomomethionine. 2-Oxo-6-methylthiohexanoic acid + L-Amino acid <=> Dihomomethionine + 2-Oxo acid (R08626, EC 2.6.1.-). Catalysed by branched-chain amino acid aminotransferase: MKD34_05715.

Modules complete in this genome
Valine/isoleucine biosynthesis, pyruvate => valine / 2-oxobutanoate => isoleucine (M00019)
Pyruvate oxidation, pyruvate => acetyl-CoA (M00307)

Related pathways
Citrate cycle (TCA cycle); Arginine biosynthesis; Alanine, aspartate and glutamate metabolism; Glycine, serine and threonine metabolism; Cysteine and methionine metabolism; Valine, leucine and isoleucine biosynthesis; Lysine biosynthesis; Lysine degradation; Pyruvate metabolism; Propanoate metabolism; Methane metabolism
